A KEGG organism pathway
Organism: Bifidobacterium longum subsp. longum BBMN68 (Prokaryotes > Bacteria > Actinomycetota > Bifidobacterium)
Derived from the reference map by orthology, which does not show that the pathway is active here.

Reaction sequence 1
Step 1: L-Glutamine => Carbamoyl phosphate. 2 ATP + L-Glutamine + HCO3- + H2O <=> 2 ADP + Orthophosphate + L-Glutamate + Carbamoyl phosphate (R00575, EC 6.3.5.5). Catalysed by carbamoyl-phosphate synthase large subunit: carB (BBMN68_114); carbamoyl-phosphate synthase small subunit: carA (BBMN68_113).
Step 2: Carbamoyl phosphate => N-Carbamoyl-L-aspartate. Carbamoyl phosphate + L-Aspartate <=> Orthophosphate + N-Carbamoyl-L-aspartate (R01397, EC 2.1.3.2). Catalysed by aspartate carbamoyltransferase catalytic subunit: pyrB (BBMN68_534); aspartate carbamoyltransferase regulatory subunit: pyrI (BBMN68_533).
Step 3: N-Carbamoyl-L-aspartate <=> (S)-Dihydroorotate. (S)-Dihydroorotate + H2O <=> N-Carbamoyl-L-aspartate (R01993, EC 3.5.2.3). Catalysed by dihydroorotase: pyrC (BBMN68_532).
Step 4: (S)-Dihydroorotate <=> Orotate. (S)-Dihydroorotate + Quinone <=> Orotate + Hydroquinone (R01868, EC 1.3.5.2). Catalysed by dihydroorotate dehydrogenase: pyrD2 (BBMN68_979). Alternatively: (S)-Dihydroorotate + NAD+ <=> Orotate + H+ + NADH (R01869, EC 1.3.1.14). Catalysed by dihydroorotate dehydrogenase electron transfer subunit: ubiB (BBMN68_530); dihydroorotate dehydrogenase (NAD+) catalytic subunit: pyrD1 (BBMN68_529).
Step 5: Orotate + 5-Phospho-alpha-D-ribose 1-diphosphate <=> Orotidine 5'-phosphate. Orotidine 5'-phosphate + Diphosphate <=> Orotate + 5-Phospho-alpha-D-ribose 1-diphosphate (R01870, EC 2.4.2.10). Catalysed by orotate phosphoribosyltransferase: pyrE (BBMN68_528).
Step 6: Orotidine 5'-phosphate => UMP. Orotidine 5'-phosphate <=> UMP + CO2 (R00965, EC 4.1.1.23). Catalysed by orotidine-5'-phosphate decarboxylase: pyrF1 (BBMN68_115), pyrF2 (BBMN68_531).

Reaction sequence 2 (genes listed for only part of it)
Step 1: UDP => dUDP. dUDP + Thioredoxin disulfide + H2O <=> Thioredoxin + UDP (R02018, EC 1.17.4.1). Catalysed by ribonucleoside-diphosphate reductase alpha chain: nrdA (BBMN68_1399); ribonucleoside-diphosphate reductase beta chain: nrdF (BBMN68_1401).
Step 2: dUDP <=> dUTP. Reaction R02331. No gene is listed for this step.
Step 3: dUTP => dUMP. dUTP + H2O <=> dUMP + Diphosphate (R02100, EC 3.6.1.23). Catalysed by dUTP diphosphatase: dut (BBMN68_330).
Step 4: dUMP => dTMP. dUMP + 5,10-Methylenetetrahydrofolate <=> Dihydrofolate + dTMP (R02101, EC 2.1.1.45). Catalysed by thymidylate synthase: thyA (BBMN68_1697).
Step 5: dTMP => dTDP. ATP + dTMP <=> ADP + dTDP (R02094, EC 2.7.4.9). Catalysed by dTMP kinase: tmk (BBMN68_1218).
Step 6: dTDP <=> dTTP. Reaction R02093. No gene is listed for this step.

Reaction sequence 3 (genes listed for only part of it)
Step 1: UMP <=> UDP. ATP + UMP <=> ADP + UDP (R00158, EC 2.7.4.22). Catalysed by uridylate kinase: pyrH1 (BBMN68_373).
Step 2: UDP <=> UTP. Reaction R00156. No gene is listed for this step.
Step 3: UTP => CTP. ATP + UTP + Ammonia <=> ADP + Orthophosphate + CTP (R00571, EC 6.3.4.2). Catalysed by CTP synthase: pyrG (BBMN68_614). Alternatively: ATP + UTP + L-Glutamine + H2O <=> ADP + Orthophosphate + CTP + L-Glutamate (R00573, EC 6.3.4.2). Catalysed by CTP synthase: pyrG.
Step 4: CTP <=> CDP. Reaction R00570. No gene is listed for this step.

Further reactions
- Uracil => UMP. UMP + Diphosphate <=> Uracil + 5-Phospho-alpha-D-ribose 1-diphosphate (R00966, EC 2.4.2.9). Catalysed by uracil phosphoribosyltransferase: upp (BBMN68_1514).
- dUMP => dUDP. ATP + dUMP <=> ADP + dUDP (R02098, EC 2.7.4.9). Catalysed by dTMP kinase: tmk.
- dTTP => dTMP. dTTP + H2O <=> dTMP + Diphosphate (R11323, EC 3.6.1.-). Catalysed by nucleoside triphosphate pyrophosphatase: maf (BBMN68_1534).
- UTP => UMP. UTP + H2O <=> UMP + Diphosphate (R00662, EC 3.6.1.-). Catalysed by nucleoside triphosphate pyrophosphatase: maf.
- UTP => dUTP. UTP + Formate <=> dUTP + CO2 + H2O (R11635, EC 1.1.98.6). Catalysed by ribonucleoside-triphosphate reductase (formate): nrdD (BBMN68_1785).
- CTP => CMP. CTP + H2O <=> CMP + Diphosphate (R00515, EC 3.6.1.-). Catalysed by nucleoside triphosphate pyrophosphatase: maf.
- Cytosine => Uracil. Cytosine + H2O <=> Uracil + Ammonia (R00974, EC 3.5.4.1). Catalysed by cytosine/creatinine deaminase: BBMN68_53.
- CDP => dCDP. dCDP + Thioredoxin disulfide + H2O <=> Thioredoxin + CDP (R02024, EC 1.17.4.1). Catalysed by ribonucleoside-diphosphate reductase alpha chain: nrdA; ribonucleoside-diphosphate reductase beta chain: nrdF.
- dCTP => dUTP. dCTP + H2O <=> dUTP + Ammonia (R02325, EC 3.5.4.13). Catalysed by dCTP deaminase: dcd (BBMN68_1415).
- CTP => dCTP. CTP + Formate <=> dCTP + CO2 + H2O (R11636, EC 1.1.98.6). Catalysed by ribonucleoside-triphosphate reductase (formate): nrdD.
- 5-Methylcytosine => Thymine. 5-Methylcytosine + H2O <=> Thymine + Ammonia (R01411, EC 3.5.4.1). Catalysed by cytosine/creatinine deaminase: BBMN68_53.

The pathway described above: Pyrimidine metabolism - Bifidobacterium longum subsp. longum BBMN68
KEGG pathway blb00240
Class: Metabolism > Nucleotide metabolism

Modules complete in this genome
- De novo pyrimidine biosynthesis, glutamine (+ PRPP) => UMP (M00051)
